biotin biosynthesis from 8-amino-7-oxononanoate I in an organism or community that the file does not name
Subsystem of UTI89 (PaulineGHG/aucomana), a genome-scale metabolic model of an organism or community that the file does not name. It holds 4 reactions and 4 genes.

1. adenosylmethionine-8-amino-7-oxononanoate aminotransferase
   S-adenosyl-L-methionine + (8S)-8-amino-7-oxononanoate <=> S-adenosyl-4-methylsulfanyl-2-oxobutanoate + (7R,8S)-diaminononanoate  (cytosol)
   Genes: UTI89_C0772

2. putative dethiobiotin synthetase
   (7R,8S)-diaminononanoate + CO2 + ATP => dethiobiotin + phosphate + ADP + 3 H+  (cytosol)
   Genes: (UTI89_C1780) or (UTI89_C0776)

3. biotin synthase
   H+ + S-adenosyl-L-methionine + a sulfurated + dethiobiotin + 2 a reduced [2Fe-2S] ferredoxin => 5'-deoxyadenosine + L-methionine + 2 an oxidized [2Fe-2S] ferredoxin + an unsulfurated + 4,5-secobiotin  (cytosol)
   Genes: UTI89_C0773

4. biotin synthase
   S-adenosyl-L-methionine + 4,5-secobiotin => biotin + 5'-deoxyadenosine + L-methionine + H+  (cytosol)
   Genes: UTI89_C0773